Gut microbiome atlas model msp_0213: Glycolysis / Gluconeogenesis
Organism: Flavonifractor plautii (metagenomic species pangenome msp_0213)
23 reactions.
The model file names no subsystems; reactions are grouped by the subsystem or pathway that their identifiers have in BiGG, VMH, KEGG or MetaCyc, so a group may be only a fragment of its pathway.

reaction | equation | compartment | EC | gene rule | PMID
rxn00305: GTP:oxaloacetate carboxy-lyase (transphosphorylating) | Oxaloacetate + GTP + H+ => CO2 + GDP + Phosphoenolpyruvate | cytosol | 4.1.1.32 | - | -
rxn00148: ATP:pyruvate O2-phosphotransferase | ADP + Phosphoenolpyruvate => ATP + Pyruvate | cytosol | 2.7.1.40 | - | -
rxn00011: pyruvate:thiamin diphosphate acetaldehydetransferase | Pyruvate + TPP + H+ => CO2 + 2-Hydroxyethyl-ThPP | cytosol | 1.2.4.1, 2.2.1.6, 4.1.1.1 | - | -
rxn02342: 2-(alpha-Hydroxyethyl)thiamine diphosphate:lipoamide | Lipoamide + 2-Hydroxyethyl-ThPP => TPP + S-Acetyldihydrolipoamide | cytosol | 1.2.4.1 | - | -
rxn01871: acetyl-CoA:enzyme N6-(dihydrolipoyl)lysine S-acetyltransferase | Acetyl-CoA + Dihydrolipoamide <=> CoA + S-Acetyldihydrolipoamide | cytosol | 2.3.1.12 | - | -
rxn00499: (S)-Lactate:NAD+ oxidoreductase | NADH + Pyruvate + H+ => NAD + L-Lactate | cytosol | 1.1.1.27 | - | -
rxn13974: pyruvate:ferredoxin 2-oxidoreductase (CoA-acetylating) | CoA + Pyruvate + 2 Oxidizedferredoxin => CO2 + Acetyl-CoA + 2 H+ + 2 Reducedferredoxin | cytosol | 1.2.7.1 | - | -
rxn00459: 2-Phospho-D-glycerate hydro-lyase | 2-Phospho-D-glycerate <=> H2O + Phosphoenolpyruvate | cytosol | 4.2.1.11 | - | -
rxn00519: ITP:oxaloacetate carboxy-lyase (transphosphorylating) | Oxaloacetate + H+ + ITP => CO2 + Phosphoenolpyruvate + IDP | cytosol | 4.1.1.32 | - | -
rxn00543: Ethanol:NAD+ oxidoreductase | NAD + Ethanol <=> NADH + H+ + Acetaldehyde | cytosol | 1.1.1.1, 1.1.1.71 | - | -
rxn00506: Acetaldehyde:NAD+ oxidoreductase | H2O + NAD + Acetaldehyde => NADH + Acetate + 2 H+ | cytosol | 1.2.1.3, 1.2.1.5 | - | -
rxn00175: Acetate:CoA ligase (AMP-forming) | ATP + CoA + Acetate + H+ => PPi + AMP + Acetyl-CoA | cytosol | 6.2.1.1 | - | -
rxn00704: alpha-D-Glucose 1-phosphate 1,6-phosphomutase | Glucose-1-phosphate <=> D-glucose-6-phosphate | cytosol | 5.4.2.2, 5.4.2.5 | - | -
rxn01977: alpha-D-Glucose 6-phosphate ketol-isomerase | D-glucose-6-phosphate <=> beta-D-Glucose 6-phosphate | cytosol | 5.1.3.15, 5.3.1.9 | - | -
rxn02380: beta-D-Glucose 6-phosphate ketol-isomerase | beta-D-Glucose 6-phosphate <=> D-fructose-6-phosphate | cytosol | 5.3.1.9 | - | -
rxn00747: D-Glyceraldehyde-3-phosphate ketol-isomerase | Glyceraldehyde3-phosphate <=> Glycerone-phosphate | cytosol | 5.3.1.1 | - | -
rxn00781: D-Glyceraldehyde-3-phosphate:NAD+ oxidoreductase(phosphorylating) | NAD + Phosphate + Glyceraldehyde3-phosphate <=> NADH + 1,3-Bisphospho-D-glycerate | cytosol | 1.2.1.12, 1.2.1.13, 1.2.1.59 | - | -
rxn01100: ATP:3-phospho-D-glycerate 1-phosphotransferase | ADP + 1,3-Bisphospho-D-glycerate => ATP + H+ + 3-Phosphoglycerate | cytosol | 2.7.2.3 | - | -
rxn01106: 2-Phospho-D-glycerate 2,3-phosphomutase | 2-Phospho-D-glycerate <=> 3-Phosphoglycerate | cytosol | 5.4.2.1, 5.4.2.4 | - | -
rxn01171: alpha-D-Glucose 1-epimerase | D-Glucose <=> beta-D-Glucose | cytosol | 5.1.3.3 | - | -
rxn01169: ATP:D-glucose 6-phosphotransferase | ATP + beta-D-Glucose => ADP + beta-D-Glucose 6-phosphate | cytosol | 2.7.1.1, 2.7.1.2 | - | -
rxn03481: Arbutin 6-phosphate glucohydrolase | H2O + Arbutin-6P => Quinol + beta-D-Glucose 6-phosphate | cytosol | 3.2.1.86 | - | -
rxn03482: Salicin 6-phosphate glucohydrolase | H2O + Salicin-6P => beta-D-Glucose 6-phosphate + Saligenin | cytosol | 3.2.1.86 | - | -